A KEGG organism pathway
Organism: Halorientalis sp. IM1011 (Prokaryotes > Archaea > Methanobacteriota > Halorientalis)
Derived from the reference map by orthology, which does not show that the pathway is active here.

## Reaction sequence 1 (genes listed for only part of it)
Step 1: Palmitoyl-CoA => trans-Hexadec-2-enoyl-CoA. Palmitoyl-CoA + FAD <=> trans-Hexadec-2-enoyl-CoA + FADH2 (R01279, EC 1.3.8.7). Catalysed by acyl-CoA dehydrogenase: BV210_01010, BV210_08365, BV210_09395, BV210_10175, BV210_16620, BV210_18750.
Step 2: trans-Hexadec-2-enoyl-CoA <=> (S)-3-Hydroxyhexadecanoyl-CoA. Reaction R04738. No gene is listed for this step.
Step 3: (S)-3-Hydroxyhexadecanoyl-CoA <=> 3-Oxopalmitoyl-CoA. Reaction R04737. No gene is listed for this step.
Step 4: 3-Oxopalmitoyl-CoA <=> Tetradecanoyl-CoA + Acetyl-CoA. Tetradecanoyl-CoA + Acetyl-CoA <=> CoA + 3-Oxopalmitoyl-CoA (R03991, EC 2.3.1.16). Catalysed by acetyl-CoA acyltransferase: BV210_07205, BV210_07750, BV210_17240.
Step 5: Tetradecanoyl-CoA => trans-Tetradec-2-enoyl-CoA. Tetradecanoyl-CoA + FAD <=> trans-Tetradec-2-enoyl-CoA + FADH2 (R03990, EC 1.3.8.7). Catalysed by acyl-CoA dehydrogenase: BV210_01010, BV210_08365, BV210_09395, BV210_10175, BV210_16620, BV210_18750.
Step 6: trans-Tetradec-2-enoyl-CoA <=> (S)-3-Hydroxytetradecanoyl-CoA. Reaction R04740. No gene is listed for this step.
Step 7: (S)-3-Hydroxytetradecanoyl-CoA <=> 3-Oxotetradecanoyl-CoA. Reaction R04739. No gene is listed for this step.
Step 8: 3-Oxotetradecanoyl-CoA <=> Lauroyl-CoA + Acetyl-CoA. Lauroyl-CoA + Acetyl-CoA <=> CoA + 3-Oxotetradecanoyl-CoA (R03858, EC 2.3.1.16). Catalysed by acetyl-CoA acyltransferase: BV210_07205, BV210_07750, BV210_17240.
Step 9: Lauroyl-CoA => 2-trans-Dodecenoyl-CoA. Lauroyl-CoA + FAD <=> 2-trans-Dodecenoyl-CoA + FADH2 (R03857, EC 1.3.8.7). Catalysed by acyl-CoA dehydrogenase: BV210_01010, BV210_08365, BV210_09395, BV210_10175, BV210_16620, BV210_18750.
Step 10: 2-trans-Dodecenoyl-CoA <=> (S)-3-Hydroxydodecanoyl-CoA. Reaction R04170. No gene is listed for this step.
Step 11: (S)-3-Hydroxydodecanoyl-CoA <=> 3-Oxododecanoyl-CoA. Reaction R04741. No gene is listed for this step.
Step 12: 3-Oxododecanoyl-CoA <=> Decanoyl-CoA + Acetyl-CoA. Decanoyl-CoA + Acetyl-CoA <=> CoA + 3-Oxododecanoyl-CoA (R04742, EC 2.3.1.16). Catalysed by acetyl-CoA acyltransferase: BV210_07205, BV210_07750, BV210_17240.
Step 13: Decanoyl-CoA => trans-Dec-2-enoyl-CoA. Decanoyl-CoA + FAD <=> trans-Dec-2-enoyl-CoA + FADH2 (R04754, EC 1.3.8.7). Catalysed by acyl-CoA dehydrogenase: BV210_01010, BV210_08365, BV210_09395, BV210_10175, BV210_16620, BV210_18750.
Step 14: trans-Dec-2-enoyl-CoA <=> (S)-Hydroxydecanoyl-CoA. Reaction R04744. No gene is listed for this step.
Step 15: (S)-Hydroxydecanoyl-CoA <=> 3-Oxodecanoyl-CoA. Reaction R04743. No gene is listed for this step.
Step 16: 3-Oxodecanoyl-CoA <=> Octanoyl-CoA + Acetyl-CoA. Octanoyl-CoA + Acetyl-CoA <=> CoA + 3-Oxodecanoyl-CoA (R03778, EC 2.3.1.16). Catalysed by acetyl-CoA acyltransferase: BV210_07205, BV210_07750, BV210_17240.
Step 17: Octanoyl-CoA => trans-Oct-2-enoyl-CoA. Octanoyl-CoA + FAD <=> trans-Oct-2-enoyl-CoA + FADH2 (R03777, EC 1.3.8.7). Catalysed by acyl-CoA dehydrogenase: BV210_01010, BV210_08365, BV210_09395, BV210_10175, BV210_16620, BV210_18750.
Step 18: trans-Oct-2-enoyl-CoA <=> (S)-3-Hydroxyoctanoyl-CoA. Reaction R04746. No gene is listed for this step.
Step 19: (S)-3-Hydroxyoctanoyl-CoA <=> 3-Oxooctanoyl-CoA. Reaction R04745. No gene is listed for this step.
Step 20: 3-Oxooctanoyl-CoA <=> Hexanoyl-CoA + Acetyl-CoA. Hexanoyl-CoA + Acetyl-CoA <=> CoA + 3-Oxooctanoyl-CoA (R04747, EC 2.3.1.16). Catalysed by acetyl-CoA acyltransferase: BV210_07205, BV210_07750, BV210_17240.
Step 21: Hexanoyl-CoA => trans-Hex-2-enoyl-CoA. Hexanoyl-CoA + FAD <=> trans-Hex-2-enoyl-CoA + FADH2 (R04751, EC 1.3.8.7). Catalysed by acyl-CoA dehydrogenase: BV210_01010, BV210_08365, BV210_09395, BV210_10175, BV210_16620, BV210_18750.
Step 22: trans-Hex-2-enoyl-CoA <=> (S)-Hydroxyhexanoyl-CoA. Reaction R04749. No gene is listed for this step.
Step 23: (S)-Hydroxyhexanoyl-CoA <=> 3-Oxohexanoyl-CoA. Reaction R04748. No gene is listed for this step.
Step 24: 3-Oxohexanoyl-CoA <=> Butanoyl-CoA + Acetyl-CoA. Acetyl-CoA + Butanoyl-CoA <=> CoA + 3-Oxohexanoyl-CoA (R01177, EC 2.3.1.16, 2.3.1.9). Catalysed by acetyl-CoA C-acetyltransferase: BV210_01410, BV210_01950, BV210_16905, BV210_16995, BV210_17405; acetyl-CoA acyltransferase: BV210_07205, BV210_07750, BV210_17240.
Step 25: Butanoyl-CoA <=> Crotonoyl-CoA. Butanoyl-CoA + FAD <=> FADH2 + Crotonoyl-CoA (R01175, EC 1.3.8.7). Catalysed by acyl-CoA dehydrogenase: BV210_01010, BV210_08365, BV210_09395, BV210_10175, BV210_16620, BV210_18750.
Step 26: Crotonoyl-CoA <=> (S)-3-Hydroxybutanoyl-CoA. Reaction R03026. No gene is listed for this step.
Step 27: (S)-3-Hydroxybutanoyl-CoA <=> Acetoacetyl-CoA. Reaction R01975. No gene is listed for this step.
Step 28: Acetoacetyl-CoA <=> Acetyl-CoA. 2 Acetyl-CoA <=> CoA + Acetoacetyl-CoA (R00238, EC 2.3.1.16, 2.3.1.9). Catalysed by acetyl-CoA C-acetyltransferase: BV210_01410, BV210_01950, BV210_16905, BV210_16995, BV210_17405; acetyl-CoA acyltransferase: BV210_07205, BV210_07750, BV210_17240.

## Further reactions
- Acetoacetyl-[acp] => (3R)-3-Hydroxybutanoyl-[acyl-carrier protein]. (3R)-3-Hydroxybutanoyl-[acyl-carrier protein] + NADP+ <=> Acetoacetyl-[acp] + NADPH + H+ (R04533, EC 1.1.1.100). Catalysed by 3-oxoacyl-[acyl-carrier protein] reductase: BV210_04820, BV210_06420, BV210_08305, BV210_09310, BV210_17220, BV210_17375.
- 3-Oxohexanoyl-[acp] => (3R)-3-Hydroxyhexanoyl-[acyl-carrier protein]. (3R)-3-Hydroxyhexanoyl-[acyl-carrier protein] + NADP+ <=> 3-Oxohexanoyl-[acp] + NADPH + H+ (R04953, EC 1.1.1.100). Catalysed by 3-oxoacyl-[acyl-carrier protein] reductase: BV210_04820, BV210_06420, BV210_08305, BV210_09310, BV210_17220, BV210_17375.
- 3-Oxooctanoyl-[acp] => (3R)-3-Hydroxyoctanoyl-[acyl-carrier protein]. (3R)-3-Hydroxyoctanoyl-[acyl-carrier protein] + NADP+ <=> 3-Oxooctanoyl-[acp] + NADPH + H+ (R04536, EC 1.1.1.100). Catalysed by 3-oxoacyl-[acyl-carrier protein] reductase: BV210_04820, BV210_06420, BV210_08305, BV210_09310, BV210_17220, BV210_17375.
- 3-Oxodecanoyl-[acp] => (3R)-3-Hydroxydecanoyl-[acyl-carrier protein]. (3R)-3-Hydroxydecanoyl-[acyl-carrier protein] + NADP+ <=> 3-Oxodecanoyl-[acp] + NADPH (R04534, EC 1.1.1.100). Catalysed by 3-oxoacyl-[acyl-carrier protein] reductase: BV210_04820, BV210_06420, BV210_08305, BV210_09310, BV210_17220, BV210_17375.
- 3-Oxododecanoyl-[acp] => (3R)-3-Hydroxydodecanoyl-[acyl-carrier protein]. (3R)-3-Hydroxydodecanoyl-[acyl-carrier protein] + NADP+ <=> 3-Oxododecanoyl-[acp] + NADPH + H+ (R04964, EC 1.1.1.100). Catalysed by 3-oxoacyl-[acyl-carrier protein] reductase: BV210_04820, BV210_06420, BV210_08305, BV210_09310, BV210_17220, BV210_17375.
- 3-Oxotetradecanoyl-[acp] => (3R)-3-Hydroxytetradecanoyl-[acyl-carrier protein]. (3R)-3-Hydroxytetradecanoyl-[acyl-carrier protein] + NADP+ <=> 3-Oxotetradecanoyl-[acp] + NADPH + H+ (R04566, EC 1.1.1.100). Catalysed by 3-oxoacyl-[acyl-carrier protein] reductase: BV210_04820, BV210_06420, BV210_08305, BV210_09310, BV210_17220, BV210_17375.
- 3-Oxohexadecanoyl-[acp] => (3R)-3-Hydroxypalmitoyl-[acyl-carrier protein]. (3R)-3-Hydroxypalmitoyl-[acyl-carrier protein] + NADP+ <=> 3-Oxohexadecanoyl-[acp] + NADPH + H+ (R04543, EC 1.1.1.100). Catalysed by 3-oxoacyl-[acyl-carrier protein] reductase: BV210_04820, BV210_06420, BV210_08305, BV210_09310, BV210_17220, BV210_17375.
- Acetyl-CoA => Malonyl-CoA. ATP + Acetyl-CoA + HCO3- <=> ADP + Orthophosphate + Malonyl-CoA (R00742, EC 6.4.1.2). Catalysed by acetyl-CoA/propionyl-CoA/long-chain acyl-CoA carboxylase, biotin carboxylase, biotin carboxyl carrier protein: BV210_16015, BV210_18745.
- Hexadecanoic acid => Palmitoyl-CoA. ATP + Hexadecanoic acid + CoA <=> AMP + Palmitoyl-CoA + Diphosphate (R01280, EC 6.2.1.3). Catalysed by long-chain-fatty-acid---CoA ligase: BV210_03690, BV210_06055, BV210_07755, BV210_14720, BV210_15555, BV210_16570, BV210_16655, BV210_18585.
- 3-Oxostearoyl-[acp] => (3R)-3-Hydroxyoctadecanoyl-[acyl-carrier protein]. 3-Oxostearoyl-[acp] + NADPH + H+ <=> (3R)-3-Hydroxyoctadecanoyl-[acyl-carrier protein] + NADP+ (R07763, EC 1.1.1.100). Catalysed by 3-oxoacyl-[acyl-carrier protein] reductase: BV210_04820, BV210_06420, BV210_08305, BV210_09310, BV210_17220, BV210_17375.

Name of this pathway: Fatty acid metabolism - Halorientalis sp. IM1011
KEGG pathway hali01212
Class: Pathway map

## Modules complete in this genome
- beta-Oxidation, acyl-CoA synthesis (M00086)
